AGORA2 Escherichia coli 0 1288: Miscellaneous
Organism: Escherichia coli 0 1288
16 reactions and 29 genes.

reaction | equation | compartment | EC | gene rule | PMID
ADP:alpha-D-aldose-1-phosphate adenylyltransferase | ADP + beta-L-Aldose 1-phosphate <=> ADP-aldose + phosphate | cytosol | - | WP_001090359.1 | -
Amide hydrolase | Amide + H2O <=> R total + Ammonium | cytosol | - | WP_001298964.1 or BC06_RS02430 | -
cyclic 2,3-diphosphoglycerate synthase | 2,3-bisphosphonato-D-glycerate(5-) + ATP + H+ <=> ADP + Cyclic 2,3-bisphospho-D-glycerate + phosphate | cytosol | - | WP_001219242.1 or BC06_RS08915 | -
D-Glyceraldehyde 3-phosphate phosphatase | L-arginine + Glyceraldehyde 3-phosphate <=> H+ + L-N2-(2-Carboxyethyl)arginine + phosphate | cytosol | - | WP_000357259.1 or BC06_RS06585 | -
Carboxylic Acid Dissociation | CO2 + H2O <=> H+ + Bicarbonate | cytosol | 4.2.1.1 | BC06_RS21685 or WP_000658652.1 or WP_000651599.1 or BC06_RS20710 | -
Peptidylproline Cis-Trans-Isomerase | Peptidylproline-(Omega=0) <=> Peptidylproline-(Omega=180) | cytosol | 5.2.1.8 | WP_000861334.1 | -
Aminoacyl-tRNA Aminoacylhydrolase | N-Substituted-Aminoacyl-tRNA + H2O => N-Substituted-Amino-Acid + tRNA | cytosol | 3.1.1.29 | BC06_RS03070 | -
S-Adenosyl-L-Methionine:2- (3-Carboxy-3-Aminopropyl)-L-Histidine Methyltransferase | Peptide-2-[3-Carboxy-3-(Methylammonio)Propyl]-L-Histidine + S-Adenosyl-L-homocysteine + H+ <=> Peptide-2-(3-Carboxy-3-Aminopropyl)-L-Histidine + S-Adenosyl-L-methionine | cytosol | 2.1.1.98 | WP_000068701.1 | -
alcohol:NAD+ oxidoreductase | 2-Hydroxymethylnaphthalene + NAD+ <=> 2-Naphthaldehyde + H+ + NADH | cytosol | - | WP_000737339.1 or BC06_RS20770 or BC06_RS16215 or BC06_RS04480 or BC06_RS15225 or WP_000700809.1 or BC06_RS00855 | -
alcohol:NAD+ oxidoreductase | 1-Hydroxymethylnaphthalene + NAD+ <=> 1-Naphthaldehyde + H+ + NADH | cytosol | - | BC06_RS00855 or WP_000700809.1 or BC06_RS04480 or BC06_RS15225 or BC06_RS20770 or BC06_RS16215 or WP_000737339.1 | -
Orthophosphoric-monoester phosphohydrolase (alkaline optimum) | H2O + Phosphate monoester <=> H+ + alcohol + phosphate | cytosol | - | WP_000114234.1 | -
NAD+:peptide-diphthamide N-(ADP-D-ribosyl)transferase | NAD+ + Peptide diphthamide <=> H+ + Nicotinamide + Peptide N-(ADP-D-ribosyl)diphthamide | cytosol | - | BC06_RS00350 or WP_000477811.1 | -
primary_alcohol:NAD+ oxidoreductase | Primary alcohol + NAD+ <=> Aldehyde + H+ + NADH | cytosol | - | WP_000737339.1 or BC06_RS16215 or BC06_RS20770 or BC06_RS15225 or BC06_RS04480 or WP_000700809.1 or BC06_RS00855 | -
[Acetyl-CoA carboxylase] phosphate phosphohydrolase | [Acetyl-CoA carboxylase] phosphate + H2O <=> [Acetyl-CoA carboxylase] + H+ + phosphate | cytosol | - | WP_000057871.1 or WP_000482918.1 | -
Peroxidase (Multiple Substrates) | Hydrogen peroxide + methanol => formaldehyde + 2 H2O | cytosol | 1.11.1.21, 1.11.1.6, 1.11.1.7 | (BC06_RS02500 or BC06_RS14145) or (WP_001199165.1 or BC06_RS02500) | -
Secondary_alcohol:NAD+ oxidoreductase | Secondary alcohol + NAD+ <=> H+ + Ketone + NADH | cytosol | - | WP_000737339.1 or WP_000700809.1 or BC06_RS00855 or BC06_RS20770 or BC06_RS16215 or BC06_RS15225 or BC06_RS04480 | -

Genes: WP_001090359.1, WP_001298964.1, BC06_RS02430, WP_001219242.1, BC06_RS08915, WP_000357259.1, BC06_RS06585, BC06_RS21685, WP_000658652.1, WP_000651599.1, BC06_RS20710, WP_000861334.1, BC06_RS03070, WP_000068701.1, WP_000737339.1, BC06_RS20770, BC06_RS16215, BC06_RS04480, BC06_RS15225, WP_000700809.1, BC06_RS00855, WP_000114234.1, BC06_RS00350, WP_000477811.1, WP_000057871.1, WP_000482918.1, BC06_RS02500, BC06_RS14145, WP_001199165.1